Path2Models BMID000000141300: Carotenoid biosynthesis
Organism: Cronobacter sakazakii (strain ATCC BAA-894)
23 reactions and 5 genes.
The model assigns no subsystems; reactions are grouped by the KEGG pathway of their KEGG reaction, so a group may be only a fragment of its pathway. Arrows are two-way because the pipeline did not curate directions.

reaction | equation | compartment | EC | gene rule | PMID
alpha-cryptoxanthin,NADH:oxygen 3-oxidoreductase | H2O + lutein + NAD(+) ⇌ H(+) + NADH(2-) + alpha-cryptoxanthin + dioxygen | intracellular | 1.14.13.129 | ESA_00341 | -
echinenone,NADH:oxygen 3'-oxidoreductase | H2O + 3'-hydroxyechinenone + NAD(+) ⇌ H(+) + NADH(2-) + echinenone + dioxygen | intracellular | 1.14.13.129 | ESA_00341 | -
echinenone,NADH:oxygen 3-oxidoreductase | H2O + 3-hydroxyechinenone + NAD(+) ⇌ H(+) + NADH(2-) + echinenone + dioxygen | intracellular | 1.14.13.129 | ESA_00341 | -
canthaxanthin,NADH:oxygen 3-oxidoreductase | H2O + adonirubin + NAD(+) ⇌ H(+) + NADH(2-) + canthaxanthin + dioxygen | intracellular | 1.14.13.129 | ESA_00341 | -
phoenicoxanthin,NADH:oxygen 3'-oxidoreductase | H2O + astaxanthin + NAD(+) ⇌ H(+) + NADH(2-) + adonirubin + dioxygen | intracellular | 1.14.13.129 | ESA_00341 | -
3'-hydroxyechinenone,NADH:oxygen 3-oxidoreductase | H2O + adonixanthin + NAD(+) ⇌ H(+) + NADH(2-) + 3'-hydroxyechinenone + dioxygen | intracellular | 1.14.13.129 | ESA_00341 | -
3-hydroxyechinenone,NADH:oxygen 3'-oxidoreductase | H2O + adonixanthin + NAD(+) ⇌ H(+) + NADH(2-) + dioxygen + 3-hydroxyechinenone | intracellular | 1.14.13.129 | ESA_00341 | -
beta-cryptoxanthin,NADH:oxygen 3'-oxidoreductase | H2O + zeaxanthin + NAD(+) ⇌ H(+) + NADH(2-) + beta-cryptoxanthin + dioxygen | intracellular | 1.14.13.129 | ESA_00341 | -
beta-carotene,NADH:oxygen 3-oxidoreductase | beta-cryptoxanthin + H2O + NAD(+) ⇌ H(+) + NADH(2-) + dioxygen + all-trans-beta-carotene | intracellular | 1.14.13.129 | ESA_00341 | -
carotenoid beta-end group lyase (decyclizing) | all-trans-beta-carotene ⇌ gamma-carotene | intracellular | 5.5.1.19 | ESA_00344 | -
carotenoid beta-end group lyase (decyclizing) | lycopene ⇌ gamma-carotene | intracellular | 5.5.1.19 | ESA_00344 | -
alpha-carotene,NADH:oxygen 3-oxidoreductase | H2O + NAD(+) + zeinoxanthin ⇌ H(+) + NADH(2-) + alpha-carotene + dioxygen | intracellular | 1.14.13.129 | ESA_00341 | -
carotenoid beta-end group lyase (decyclizing) | delta-carotene ⇌ alpha-carotene | intracellular | 5.5.1.-, 5.5.1.19 | ESA_00344 | -
Neurosporene, hydrogen-donor:oxygen oxidoreductase | 2 H2O + lycopene + an oxidized electron acceptor ⇌ AH2 + dioxygen + neurosporene | intracellular | 1.3.5.6, 1.3.99.26, 1.3.99.30, 1.3.99.31 | ESA_00343 | -
15-cis-phytoene:acceptor oxidoreductase | 15-cis-phytoene + an oxidized electron acceptor ⇌ all-trans-phytofluene + AH2 | intracellular | 1.3.99.-, 1.3.99.28, 1.3.99.29, 1.3.99.30, 1.3.99.31 | ESA_00343 | -
15-cis-phytoene:acceptor oxidoreductase | all-trans-zeta-carotene + AH2 ⇌ all-trans-phytofluene + an oxidized electron acceptor | intracellular | 1.3.5.5, 1.3.99.-, 1.3.99.28, 1.3.99.29, 1.3.99.30, 1.3.99.31 | ESA_00343 | -
zeta-Carotene, hydrogen-donor:oxygen oxidoreductase | 2 H2O + an oxidized electron acceptor + neurosporene ⇌ all-trans-zeta-carotene + AH2 + dioxygen | intracellular | 1.3.5.6, 1.3.99.26, 1.3.99.28, 1.3.99.30, 1.3.99.31 | ESA_00343 | -
carotenoid beta-end group lyase (decyclizing) | neurosporene ⇌ beta-zeacarotene | intracellular | 5.5.1.-, 5.5.1.19 | ESA_00344 | -
carotenoid beta-end group lyase (decyclizing) | beta-zeacarotene ⇌ 7,8-Dihydro-beta-carotene | intracellular | 5.5.1.19 | ESA_00344 | -
UDP-glucose:zeaxanthin beta-D-glucosyltransferase | 2 H(+) + 2 UDP + zeaxanthin bis(beta-D-glucoside) ⇌ zeaxanthin + 2 UDP-D-glucose(2-) | intracellular | 2.4.1.276 | ESA_00345 | -
Geranylgeranyl-diphosphate:geranylgeranyl-diphosphate geranylgeranyltransferase | 2 Geranylgeranyl diphosphate ⇌ diphosphate(3-) + (1R,2R,3R)-prephytoene diphosphate | intracellular | 2.5.1.32, 2.5.1.99 | ESA_00342 | -
prephytoene diphosphate:geranylgeranyl-diphosphate geranylgeranyltransferase | diphosphate(3-) + 15-cis-phytoene ⇌ (1R,2R,3R)-prephytoene diphosphate | intracellular | 2.5.1.32 | ESA_00342 | -
prephytoene diphosphate:geranylgeranyl-diphosphate geranylgeranyltransferase | diphosphate(3-) + all-trans-phytoene ⇌ (1R,2R,3R)-prephytoene diphosphate | intracellular | 2.5.1.32, 2.5.1.99 | ESA_00342 | -

Genes: ESA_00344, ESA_00341, ESA_00345, ESA_00342, ESA_00343